# Cardiolipin Biosynthesis CL(10:0/10:0/i-12:0/18:0) (SMP0175671, PW177363)

Organism: Homo sapiens
Category: Metabolite Pathway / Metabolic

## Summary
Cardiolipin (CL) is an important component of the inner mitochondrial membrane where it constitutes about 20% of the total lipid composition. It is essential for the optimal function of numerous enzymes that are involved in mitochondrial energy metabolism (Wikipedia). Cardiolipin biosynthesis occurs mainly in the mitochondria, but there also exists an alternative synthesis route for CDP-diacylglycerol that takes place in the endoplasmic reticulum. This second route may supplement this pathway. All membrane-localized enzymes are coloured dark green in the image. First, dihydroxyacetone phosphate (or glycerone phosphate) from glycolysis is used by the cytosolic enzyme glycerol-3-phosphate dehydrogenase [NAD(+)] to synthesize sn-glycerol 3-phosphate. Second, the mitochondrial outer membrane enzyme glycerol-3-phosphate acyltransferase esterifies an acyl-group to the sn-1 position of sn-glycerol 3-phosphate to form 1-acyl-sn-glycerol 3-phosphate (lysophosphatidic acid or LPA). Third, the enzyme 1-acyl-sn-glycerol-3-phosphate acyltransferase converts LPA into phosphatidic acid (PA or 1,2-diacyl-sn-glycerol 3-phosphate) by esterifying an acyl-group to the sn-2 position of the glycerol backbone. PA is then transferred to the inner mitochondrial membrane to continue cardiolipin synthesis. Fourth, magnesium-dependent phosphatidate cytidylyltransferase catalyzes the conversion of PA into CDP-diacylglycerol. Fifth, CDP-diacylglycerol--glycerol-3-phosphate 3-phosphatidyltransferase synthesizes phosphatidylglycerophosphate (PGP). Sixth, phosphatidylglycerophosphatase and protein-tyrosine phosphatase dephosphorylates PGP to form phosphatidylglycerol (PG). Last, cardiolipin synthase catalyzes the synthesis of cardiolipin by transferring a phosphatidyl group from a second CDP-diacylglycerol to PG. It requires a divalent metal cation cofactor.

## Reactions among these elements
1. Dihydroxyacetone phosphate + NADH => Glycerol 3-phosphate + NAD; catalyst: Glycerol-3-phosphate dehydrogenase [NAD(+)], cytoplasmic (GPD1)
2. Decanoyl-CoA + Glycerol 3-phosphate => Coenzyme A + LysoPA(10:0/0:0); catalyst: Glycerol-3-phosphate acyltransferase (GPAM), glycerol-3-phosphate acyltransferase
3. LysoPA(10:0/0:0) + Decanoyl-CoA => Coenzyme A + PA(10:0/10:0); catalyst: 1-Acyl-sn-glycerol-3-phosphate acyltransferase epsilon

## Proteins
Glycerol-3-phosphate dehydrogenase [NAD(+)], cytoplasmic (GPD1, P21695); 1-Acyl-sn-glycerol-3-phosphate acyltransferase epsilon (AGPAT5, Q9NUQ2); Phosphatidate cytidylyltransferase 2 (CDS2, O95674); CDP-diacylglycerol--glycerol-3-phosphate 3-phosphatidyltransferase, mitochondrial (PGS1, Q32NB8); Phosphatidylglycerophosphatase and protein-tyrosine phosphatase 1 (PTPMT1, Q8WUK0); Cardiolipin synthase (CRLS1, Q9UJA2); Glycerol-3-phosphate acyltransferase

## Genes in the diagram
GPAM

## Metabolites
CDP-DG(10:0/10:0); Coenzyme A; Cytidine monophosphate; Cytidine triphosphate; Decanoyl-CoA; Dihydroxyacetone phosphate; Glycerol 3-phosphate; Hydrogen Ion; LysoPA(10:0/0:0); NAD; NADH; PA(10:0/10:0); PG(16:0/16:0); PGP(10:0/10:0); Phosphate; Pyrophosphate; Water

## References
PMID 16678169, PMID 21173190, PMID 22409430, PMID 18238778, PMID 24549054, PMID 7772607, PMID 14702039, PMID 17974005